One subsystem of Path2Models BMID000000141543, a genome-scale metabolic model of Pelodictyon luteolum (strain DSM 273): 26 reactions and 34 genes.
The model assigns no subsystems; reactions are grouped by the KEGG pathway of their KEGG reaction, so a group may be only a fragment of its pathway. Arrows are two-way because the pipeline did not curate directions.

- H(+) + oxalatosuccinate(3-) <=> CO(2) + 2-oxoglutarate in the intracellular. oxalosuccinate carboxy-lyase (2-oxoglutarate-forming) (EC 1.1.1.41, 1.1.1.42, 4.1.1.-), encoded by Plut_0459 or MetaCyc_GHDM_471_MONOMER.
- 2 H(+) + CO(2) + 2 reduced ferredoxin + succinyl-CoA(5-) <=> CoA + 2 oxidized ferredoxin + 2-oxoglutarate in the intracellular. 2-oxoglutarate:ferredoxin oxidoreductase (decarboxylating) (EC 1.2.7.3), encoded by Plut_1072 or Plut_1073 or Plut_1954 or Plut_1955 or Plut_0784.
- NAD(+) + isocitrate(3-) <=> NADH(2-) + CO(2) + 2-oxoglutarate in the intracellular. Isocitrate:NAD+ oxidoreductase (decarboxylating) (EC 1.1.1.286, 1.1.1.41), encoded by Plut_0459.
- 2 H(+) + 2-oxoglutarate + Thiamine diphosphate <=> CO(2) + 3-Carboxy-1-hydroxypropyl-ThPP in the intracellular. R00621 (EC 1.2.4.2), encoded by Plut_0784 or Plut_1072 or Plut_1073 or Plut_1954 or Plut_1955.
- [Dihydrolipoyllysine-residue succinyltransferase] S-succinyldihydrolipoyllysine + Thiamine diphosphate <=> 3-Carboxy-1-hydroxypropyl-ThPP + Enzyme N6-(lipoyl)lysine in the intracellular. R03316 (EC 1.2.4.2), encoded by Plut_0784 or Plut_1072 or Plut_1073 or Plut_1954 or Plut_1955.
- H(+) + NADH(2-) + Enzyme N6-(lipoyl)lysine <=> dihydrolipoylprotein + NAD(+) in the intracellular. enzyme N6-(dihydrolipoyl)lysine:NAD+ oxidoreductase (EC 1.8.1.4), encoded by Plut_0784 or Plut_1072 or Plut_1073 or Plut_1954 or Plut_1955.
- dihydrolipoylprotein + succinyl-CoA(5-) <=> CoA + [Dihydrolipoyllysine-residue succinyltransferase] S-succinyldihydrolipoyllysine in the intracellular. succinyl-CoA:enzyme N6-(dihydrolipoyl)lysine S-succinyltransferase (EC 2.3.1.61), encoded by Plut_0784 or Plut_1072 or Plut_1073 or Plut_1954 or Plut_1955.
- dihydrolipoylprotein + acetyl-CoA(4-) <=> CoA + [Dihydrolipoyllysine-residue acetyltransferase] S-acetyldihydrolipoyllysine in the intracellular. acetyl-CoA:enzyme N6-(dihydrolipoyl)lysine S-acetyltransferase (EC 2.3.1.12), encoded by Plut_0784.
- H(+) + [Dihydrolipoyllysine-residue acetyltransferase] S-acetyldihydrolipoyllysine + Thiamine diphosphate <=> 2-Hydroxyethyl-ThPP + Enzyme N6-(lipoyl)lysine in the intracellular. R03270 (EC 1.2.4.1), encoded by Plut_0784.
- H(+) + H(+) + pyruvate + Thiamine diphosphate <=> CO(2) + 2-Hydroxyethyl-ThPP in the intracellular. pyruvate:thiamin diphosphate acetaldehydetransferase (decarboxylating) (EC 1.2.4.1, 2.2.1.6, 4.1.1.1), encoded by Plut_0605 or Plut_0608 or Plut_0784.
- H(+) + oxaloacetate + GTP <=> CO(2) + GDP(2-) + phosphoenolpyruvate in the intracellular. GTP:oxaloacetate carboxy-lyase (adding GTP;phosphoenolpyruvate-forming) (EC 4.1.1.32), encoded by Plut_0023 or Plut_1629 or MetaCyc_GHDM_24_MONOMER.
- H(+) + CO(2) + phosphoenolpyruvate + IDP <=> ITP(3-) + oxaloacetate in the intracellular. ITP:oxaloacetate carboxy-lyase (adding ITP; phosphoenolpyruvate-forming) (EC 4.1.1.32, 4.1.1.49), encoded by Plut_0023 or Plut_1629.
- H(+) + phosphate + IDP + succinyl-CoA(5-) <=> CoA + succinate(2-) + ITP(3-) in the intracellular. Succinate:CoA ligase (IDP-forming) (EC 6.2.1.4), encoded by Plut_0497 or Plut_1748.
- ADP + phosphate + succinyl-CoA(5-) <=> CoA + succinate(2-) + ATP in the intracellular. Succinate:CoA ligase (ADP-forming) (EC 6.2.1.4, 6.2.1.5), encoded by Plut_0497 or Plut_1748.
- H(+) + CoA + succinate(2-) + GTP <=> GDP(2-) + phosphate + succinyl-CoA(5-) in the intracellular. Succinate:CoA ligase (GDP-forming) (EC 6.2.1.4), encoded by Plut_0497 or Plut_1748.
- succinate(2-) + Ubiquinone <=> Ubiquinol + fumarate(2-) in the intracellular. Succinate:ubiquinone oxidoreductase (EC 1.3.5.1), encoded by Plut_1993 or Plut_1994 or Plut_1995 or Plut_2080 or Plut_2081 or Plut_2082.
- H2O + fumarate(2-) <=> (S)-malate in the intracellular. (S)-malate hydro-lyase (fumarate-forming) (EC 4.2.1.2), encoded by Plut_1269 or MetaCyc_GHDM_1277_MONOMER.
- H(+) + NADH(2-) + oxaloacetate <=> NAD(+) + (S)-malate in the intracellular. (S)-malate:NAD+ oxidoreductase (EC 1.1.1.299, 1.1.1.37, 1.1.1.38), encoded by Plut_1510 or MetaCyc_GHDM_1518_MONOMER.
- CoA + citrate + ATP <=> acetyl-CoA(4-) + oxaloacetate + ADP + phosphate in the intracellular. acetyl-CoA:oxaloacetate C-acetyltransferase [(pro-S)-carboxymethyl-forming, ADP-phosphorylating] (EC 2.3.3.8, 4.1.3.6), encoded by Plut_1061 or Plut_1062 or Plut_0336.
- H2O + acetyl-CoA(4-) + oxaloacetate <=> H(+) + CoA + citrate in the intracellular. acetyl-CoA:oxaloacetate C-acetyltransferase (thioester-hydrolysing) (EC 2.3.3.1, 2.3.3.3, 4.1.3.7), encoded by Plut_0336 or Plut_1061 or Plut_1062 or MetaCyc_GHDM_347_MONOMER.
- H2O + cis-aconitate(3-) <=> citrate in the intracellular. citrate hydro-lyase (cis-aconitate-forming) (EC 4.2.1.3, 4.2.1.4), encoded by Plut_0556 or MetaCyc_GHDM_567_MONOMER.
- H(+) + CO(2) + reduced ferredoxin + acetyl-CoA(4-) <=> CoA + oxidized ferredoxin + pyruvate in the intracellular. pyruvate:ferredoxin 2-oxidoreductase (CoA-acetylating) (EC 1.2.7.-, 1.2.7.1), encoded by Plut_1617 or Plut_0784.
- pyruvate + ATP + bicarbonate <=> H(+) + oxaloacetate + ADP + phosphate in the intracellular. Pyruvate:carbon-dioxide ligase (ADP-forming) (EC 6.4.1.1), encoded by Plut_1267 or Plut_1266 or Plut_1434.
- CO(2) + ADP + phosphoenolpyruvate <=> ATP + oxaloacetate in the intracellular. ATP:oxaloacetate carboxy-lyase (transphosphorylating;phosphoenolpyruvate-forming) (EC 4.1.1.49), encoded by Plut_0023 or Plut_1629.
- H(+) + oxalatosuccinate(3-) + NADPH <=> NADP(+) + isocitrate(3-) in the intracellular. Isocitrate:NADP+ oxidoreductase (EC 1.1.1.42), encoded by Plut_0459.
- H2O + cis-aconitate(3-) <=> isocitrate(3-) in the intracellular. isocitrate hydro-lyase (cis-aconitate-forming) (EC 4.2.1.3), encoded by Plut_0556.

Subsystem: Citrate cycle (TCA cycle)